KBase model GCF_000007765.1: Glyoxylate and dicarboxylate metabolism
Organism: Coxiella burnetii RSA 493
5 reactions and 4 genes.
The model file names no subsystems; reactions are grouped by the subsystem or pathway that their identifiers have in BiGG, VMH, KEGG or MetaCyc, so a group may be only a fragment of its pathway.

reaction | equation | compartment | EC | gene rule | PMID
hydrogen-peroxide:hydrogen-peroxide oxidoreductase | 2 H2O2 -> 2 H2O + O2 | cytosol | 1.11.1.21, 1.11.1.6 | katE [CBU_0282a] | -
4-hydroxy-2-oxoglutarate glyoxylate-lyase (pyruvate-forming) | 4-Hydroxy-2-oxoglutarate <-> Pyruvate + Glyoxalate | cytosol | 4.1.3.16, 4.1.3.42 | eda [CBU_1277] | -
L-Glutamate:ferredoxin oxidoreductase (transaminating) | 2 L-Glutamate + 2 Oxidizedferredoxin <-> 2-Oxoglutarate + L-Glutamine + 2 H+ + 2 Reducedferredoxin | cytosol | 1.4.7.1 | CBU_1203 | -
2-Phosphoglycolate phosphohydrolase | H2O + 2-Phosphoglycolate -> Phosphate + Glycolate | cytosol | 3.1.3.18 | CBU_1151 | -
glycine synthase | NADH + CO2 + NH3 + 5-10-Methylenetetrahydrofolate -> NAD + Glycine + Tetrahydrofolate | cytosol | 1.4.4.2, 1.8.1.4, 2.1.2.10 | - | -

Genes: katE, eda, CBU_1203, CBU_1151